423212.4 (emmamglass/PATHGENN): alpha-Linolenic acid metabolism
Organism: Legionella pneumophila 2300/99 Alcoy
3 reactions and 1 gene.
The model file names no subsystems; reactions are grouped by the subsystem or pathway that their identifiers have in BiGG, VMH, KEGG or MetaCyc, so a group may be only a fragment of its pathway.
The model names genes by KEGG entries, such as lpn:lpg1353. These are probably homologs, not this organism's own genes.

1. rxn07689, EC 2.3.1.16
   (+)-7-Isojasmonic acid CoA + Acetyl-CoA <=> 3-Oxo-OPC4-CoA + CoA  (cytosol)
   Genes: lpn:lpg1353

2. rxn07681, EC 2.3.1.16
   OPC6-CoA + Acetyl-CoA <=> 3-Oxo-OPC8-CoA + CoA  (cytosol)
   Genes: lpn:lpg1353

3. rxn07685, EC 2.3.1.16
   OPC4-CoA + Acetyl-CoA <=> 3-Oxo-OPC6-CoA + CoA  (cytosol)
   Genes: lpn:lpg1353